A KEGG organism pathway
Organism: Bacillus amyloliquefaciens LFB112 (Prokaryotes > Bacteria > Bacilli > Bacillus)
Derived from the reference map by orthology, which does not show that the pathway is active here.

## Reaction sequence 1
1) alpha-D-Glucose => alpha-D-Glucose 6-phosphate. ATP + alpha-D-Glucose <=> ADP + alpha-D-Glucose 6-phosphate (R01786, EC 2.7.1.2). Catalysed by glucokinase: U722_12605.
2) alpha-D-Glucose 6-phosphate <=> D-Fructose 6-phosphate (R13199, EC 5.3.1.9). Catalysed by glucose-6-phosphate isomerase: pgi (U722_15330).
3) D-Fructose 6-phosphate => D-Fructose 1,6-bisphosphate. ATP + D-Fructose 6-phosphate <=> ADP + D-Fructose 1,6-bisphosphate (R00756, EC 2.7.1.11). Catalysed by 6-phosphofructokinase 1: U722_14225.
4) D-Fructose 1,6-bisphosphate <=> Glycerone phosphate + D-Glyceraldehyde 3-phosphate (R01068, EC 4.1.2.13). Catalysed by fructose-bisphosphate aldolase, class II: U722_18400.
5) Glycerone phosphate <=> D-Glyceraldehyde 3-phosphate. D-Glyceraldehyde 3-phosphate <=> Glycerone phosphate (R01015, EC 5.3.1.1). Catalysed by triosephosphate isomerase (TIM): tpiA (U722_16795).
6) D-Glyceraldehyde 3-phosphate <=> 3-Phospho-D-glyceroyl phosphate. D-Glyceraldehyde 3-phosphate + Orthophosphate + NAD+ <=> 3-Phospho-D-glyceroyl phosphate + NADH + H+ (R01061, EC 1.2.1.12, 1.2.1.59). Catalysed by glyceraldehyde 3-phosphate dehydrogenase (phosphorylating): gapA (U722_16810); glyceraldehyde-3-phosphate dehydrogenase (NAD(P)+) (phosphorylating): gapA (U722_14125). Alternatively: D-Glyceraldehyde 3-phosphate + Orthophosphate + NADP+ <=> 3-Phospho-D-glyceroyl phosphate + NADPH + H+ (R01063, EC 1.2.1.59). Catalysed by glyceraldehyde-3-phosphate dehydrogenase (NAD(P)+) (phosphorylating): gapA.
7) 3-Phospho-D-glyceroyl phosphate <=> 3-Phospho-D-glycerate. ATP + 3-Phospho-D-glycerate <=> ADP + 3-Phospho-D-glyceroyl phosphate (R01512, EC 2.7.2.3). Catalysed by phosphoglycerate kinase: pgk (U722_16800).
8) 3-Phospho-D-glycerate <=> 2-Phospho-D-glycerate. 2-Phospho-D-glycerate <=> 3-Phospho-D-glycerate (R01518, EC 5.4.2.12). Catalysed by 2,3-bisphosphoglycerate-independent phosphoglycerate mutase: U722_16790.
9) 2-Phospho-D-glycerate <=> Phosphoenolpyruvate. 2-Phospho-D-glycerate <=> Phosphoenolpyruvate + H2O (R00658, EC 4.2.1.11). Catalysed by enolase 1/2/3: eno (U722_16785).
10) Phosphoenolpyruvate => Pyruvate. ATP + Pyruvate <=> ADP + Phosphoenolpyruvate (R00200, EC 2.7.1.40). Catalysed by pyruvate kinase: U722_14220.

## Reaction sequence 2
1) Oxaloacetate => Phosphoenolpyruvate. ATP + Oxaloacetate <=> ADP + Phosphoenolpyruvate + CO2 (R00341, EC 4.1.1.49). Catalysed by phosphoenolpyruvate carboxykinase (ATP): U722_14885.
2) Phosphoenolpyruvate <=> 2-Phospho-D-glycerate. Reaction R00658 (eno), as in step 9 of reaction sequence 1.
3) 2-Phospho-D-glycerate <=> 3-Phospho-D-glycerate. Reaction R01518 (U722_16790), as in step 8 of reaction sequence 1.
4) 3-Phospho-D-glycerate <=> 3-Phospho-D-glyceroyl phosphate. Reaction R01512 (pgk), as in step 7 of reaction sequence 1.
5) 3-Phospho-D-glyceroyl phosphate <=> D-Glyceraldehyde 3-phosphate. Reaction R01061 (gapA), as in step 6 of reaction sequence 1. Alternatively: Reaction R01063 (gapA), as in step 6 of reaction sequence 1.
6) D-Glyceraldehyde 3-phosphate <=> Glycerone phosphate. Reaction R01015 (tpiA), as in step 5 of reaction sequence 1.
7) Glycerone phosphate + D-Glyceraldehyde 3-phosphate <=> D-Fructose 1,6-bisphosphate. Reaction R01068 (U722_18400), as in step 4 of reaction sequence 1.
8) D-Fructose 1,6-bisphosphate => D-Fructose 6-phosphate. D-Fructose 1,6-bisphosphate + H2O <=> D-Fructose 6-phosphate + Orthophosphate (R00762, EC 3.1.3.11). Catalysed by fructose-1,6-bisphosphatase II: glpX (U722_18385); fructose-1,6-bisphosphatase III: U722_19700.

## Reaction sequence 3
1) Pyruvate + Thiamin diphosphate => 2-(alpha-Hydroxyethyl)thiamine diphosphate. Pyruvate + Thiamin diphosphate <=> 2-(alpha-Hydroxyethyl)thiamine diphosphate + CO2 (R00014, EC 1.2.4.1). Catalysed by pyruvate dehydrogenase E1 component subunit alpha: U722_07670; pyruvate dehydrogenase E1 component subunit beta: U722_07675.
2) 2-(alpha-Hydroxyethyl)thiamine diphosphate + Enzyme N6-(lipoyl)lysine <=> [Dihydrolipoyllysine-residue acetyltransferase] S-acetyldihydrolipoyllysine + Thiamin diphosphate (R03270, EC 1.2.4.1). Catalysed by pyruvate dehydrogenase E1 component subunit alpha: U722_07670; pyruvate dehydrogenase E1 component subunit beta: U722_07675.
3) [Dihydrolipoyllysine-residue acetyltransferase] S-acetyldihydrolipoyllysine <=> Acetyl-CoA + Enzyme N6-(dihydrolipoyl)lysine. Acetyl-CoA + Enzyme N6-(dihydrolipoyl)lysine <=> CoA + [Dihydrolipoyllysine-residue acetyltransferase] S-acetyldihydrolipoyllysine (R02569, EC 2.3.1.12). Catalysed by pyruvate dehydrogenase E2 component (dihydrolipoyllysine-residue acetyltransferase): U722_04150, U722_07680.
Alternative to steps 1-3: Pyruvate => Acetyl-CoA. Pyruvate + CoA + NAD+ <=> Acetyl-CoA + CO2 + NADH + H+ (R00209, EC 1.2.1.104). Catalysed by pyruvate dehydrogenase E1 component subunit alpha: U722_07670; pyruvate dehydrogenase E1 component subunit beta: U722_07675; dihydrolipoyl dehydrogenase: acoL (U722_04155), U722_07685, U722_12170; pyruvate dehydrogenase E2 component (dihydrolipoyllysine-residue acetyltransferase): U722_04150, U722_07680.
4) Enzyme N6-(dihydrolipoyl)lysine <=> Enzyme N6-(lipoyl)lysine. Enzyme N6-(dihydrolipoyl)lysine + NAD+ <=> Enzyme N6-(lipoyl)lysine + NADH + H+ (R07618, EC 1.8.1.4). Catalysed by dihydrolipoyl dehydrogenase: acoL, U722_07685, U722_12170.

## Further reactions
alpha-D-Glucose <=> beta-D-Glucose (R01602, EC 5.1.3.3). Catalysed by aldose 1-epimerase: U722_09770.
beta-D-Glucose => beta-D-Glucose 6-phosphate. ATP + beta-D-Glucose <=> ADP + beta-D-Glucose 6-phosphate (R01600, EC 2.7.1.2). Catalysed by glucokinase: U722_12605.
alpha-D-Glucose 6-phosphate <=> beta-D-Glucose 6-phosphate (R02739, EC 5.3.1.9). Catalysed by glucose-6-phosphate isomerase: pgi.
alpha-D-Glucose 6-phosphate <=> beta-D-Fructose 6-phosphate (R02740, EC 5.3.1.9). Catalysed by glucose-6-phosphate isomerase: pgi.
Acetate => Acetyl-CoA. ATP + Acetate + CoA <=> AMP + Diphosphate + Acetyl-CoA (R00235, EC 6.2.1.1). Catalysed by acetyl-CoA synthetase: U722_14360, U722_14495.
Acetaldehyde <=> Acetate. Acetaldehyde + NAD+ + H2O <=> Acetate + NADH + H+ (R00710, EC 1.2.1.3). Catalysed by aldehyde dehydrogenase (NAD+): U722_10395, U722_14425, U722_19650.
(S)-Lactate <=> Pyruvate. (S)-Lactate + NAD+ <=> Pyruvate + NADH + H+ (R00703, EC 1.1.1.27). Catalysed by L-lactate dehydrogenase: U722_01695.
Ethanol <=> Acetaldehyde. Ethanol + NADP+ <=> Acetaldehyde + NADPH + H+ (R00746, EC 1.1.1.2). Catalysed by alcohol dehydrogenase (NADP+): U722_02865.
Ethanol <=> Acetaldehyde. Ethanol + NAD+ <=> Acetaldehyde + NADH + H+ (R00754, EC 1.1.1.1). Catalysed by S-(hydroxymethyl)glutathione dehydrogenase / alcohol dehydrogenase: U722_01820, U722_02915; alcohol dehydrogenase, propanol-preferring: adhP (U722_09225).
D-Glucose 1-phosphate <=> alpha-D-Glucose 6-phosphate (R00959, EC 5.4.2.2). Catalysed by phosphoglucomutase: U722_04825.
D-Glucose => alpha-D-Glucose 6-phosphate. Protein N(pi)-phospho-L-histidine + D-Glucose <=> Protein histidine + alpha-D-Glucose 6-phosphate (R02738, EC 2.7.1.199). Catalysed by sugar PTS system EIIA component: U722_11145; glucose PTS system EIICBA or EIICB component: U722_07285.
Salicin => Salicin 6-phosphate. Protein N(pi)-phospho-L-histidine + Salicin <=> Protein histidine + Salicin 6-phosphate (R04394, EC 2.7.1.-). Catalysed by sugar PTS system EIIA component: U722_11145.
Salicin 6-phosphate => beta-D-Glucose 6-phosphate. Salicin 6-phosphate + H2O <=> Salicyl alcohol + beta-D-Glucose 6-phosphate (R05134, EC 3.2.1.86). Catalysed by 6-phospho-beta-glucosidase: U722_19040; 6-phospho-beta-glucosidase: U722_10565, U722_19115.
Arbutin => Arbutin 6-phosphate. Protein N(pi)-phospho-L-histidine + Arbutin <=> Protein histidine + Arbutin 6-phosphate (R05132, EC 2.7.1.-). Catalysed by sugar PTS system EIIA component: U722_11145.
Arbutin 6-phosphate => beta-D-Glucose 6-phosphate. Arbutin 6-phosphate + H2O <=> Hydroquinone + beta-D-Glucose 6-phosphate (R05133, EC 3.2.1.86). Catalysed by 6-phospho-beta-glucosidase: U722_19040; 6-phospho-beta-glucosidase: U722_10565, U722_19115.

Name of this pathway: Glycolysis / Gluconeogenesis - Bacillus amyloliquefaciens LFB112
KEGG pathway bamf00010
Class: Metabolism > Carbohydrate metabolism

Glycolysis is the process of converting glucose into pyruvate and generating small amounts of ATP (energy) and NADH (reducing power). It is a central pathway that produces important precursor metabolites: six-carbon compounds of glucose-6P and fructose-6P and three-carbon compounds of glycerone-P, glyceraldehyde-3P, glycerate-3P, phosphoenolpyruvate, and pyruvate. Acetyl-CoA, another important precursor metabolite, is produced by oxidative decarboxylation of pyruvate. When the enzyme genes of this pathway are examined in completely sequenced genomes, the reaction steps of three-carbon compounds from glycerone-P to pyruvate form a conserved core module, which is found in almost all organisms and which sometimes contains operon structures in bacterial genomes. Gluconeogenesis is a synthesis pathway of glucose from noncarbohydrate precursors. It is essentially a reversal of glycolysis with minor variations of alternative paths.

## Modules complete in this genome
Glycolysis, core module involving three-carbon compounds (M00002)
Gluconeogenesis, oxaloacetate => fructose-6P (M00003)
Glycolysis (Embden-Meyerhof pathway), glucose => pyruvate (M00001)
Pyruvate oxidation, pyruvate => acetyl-CoA (M00307)
